Geraniol degradation in Lactobacillus delbrueckii subsp. lactis
Subsystem of Lactobacillus delbrueckii subsp. lactis strain CNRZ333 (Tjmoutinho/Lactobacillus), a genome-scale metabolic model of Lactobacillus delbrueckii subsp. lactis. It holds 3 reactions and 1 gene.
The model file names no subsystems; reactions are grouped by the subsystem or pathway that their identifiers have in BiGG, VMH, KEGG or MetaCyc, so a group may be only a fragment of its pathway.

1. rxn07875 (rxn07875_c), EC 1.2.1.-, 1.2.1.86
   H2O + NAD + Geranial ⇌ NADH + 2 H+ + Geranic acid  (cytosol)
   Genes: 29397_._9_._peg_._1357

2. rxn07876 (rxn07876_c), EC 1.2.1.-
   H2O + NAD + (R)-(+)-Citronellal ⇌ NADH + 2 H+ + Citronellate  (cytosol)
   Genes: 29397_._9_._peg_._1357

3. rxn07885 (rxn07885_c), EC 1.2.1.-
   H2O + NAD + (S)-(-)-Citronellal ⇌ NADH + 2 H+ + Citronellate  (cytosol)
   Genes: 29397_._9_._peg_._1357